oleate biosynthesis IV (anaerobic) in an organism or community that the file does not name
Subsystem of SRR22360821_bin.11 (ParkinsonLab/Chicken_microbiome), a genome-scale metabolic model of an organism or community that the file does not name. It holds 44 reactions and 5 genes.

1. Butyryl-[acyl-carrier protein]:malonyl-CoA C-acyltransferase(decarboxylating, oxoacyl- and enoyl-reducing), EC 1.3.1.9
   H+ + NADH + But-2-enoyl-[acyl-carrier protein] → NAD + Butyryl-ACP  (cytosol)
   Genes: k141_39341_2503_1790 or k141_70508_730_2

2. butyryl-[acyl-carrier protein]:malonyl-[acyl-carrier-protein] C-acyltransferase (decarboxylating), EC 2.3.1.179, 2.3.1.41
   H+ + Butyryl-ACP + Malonyl-acyl-carrierprotein- → CO2 + 3-Oxohexanoyl-[acp] + ACP  (cytosol)
   Genes: k141_2676_1629_709 or k141_70508_1980_1039

3. (3R)-3-Hydroxyhexanoyl-[acyl-carrier-protein]:NADP+ oxidoreductase, EC 1.1.1.100
   NADP + D-3-Hydroxyhexanoyl-[acp] ⇌ H+ + NADPH + 3-Oxohexanoyl-[acp]  (cytosol)
   Genes: k141_39341_891_160

4. Tetradecanoyl-[acyl-carrier protein]:malonyl-CoA C-acyltransferase(decarboxylating, oxoacyl- and enoyl-reducing), EC 1.3.1.9
   H+ + NADH + (2E)-Tetradecenoyl-[acp] → NAD + Myristoyl-ACP  (cytosol)
   Genes: k141_39341_2503_1790 or k141_70508_730_2

5. Tetradecanoyl-[acyl-carrier protein]:malonyl-[acyl-carrier-protein] C-acyltransferase (decarboxylating), EC 2.3.1.179, 2.3.1.41
   H+ + Myristoyl-ACP + Malonyl-acyl-carrierprotein- → CO2 + 3-oxohexadecanoyl-acp + ACP  (cytosol)
   Genes: k141_2676_1629_709 or k141_70508_1980_1039

6. (3R)-3-Hydroxypalmitoyl-[acyl-carrier-protein]:NADP+ oxidoreductase, EC 1.1.1.100
   NADP + R-3-hydroxypalmitoyl-acyl-carrierprotein- ⇌ H+ + NADPH + 3-oxohexadecanoyl-acp  (cytosol)
   Genes: k141_39341_891_160

7. Dodecanoyl-[acyl-carrier protein]:malonyl-CoA C-acyltransferase(decarboxylating, oxoacyl- and enoyl-reducing), EC 1.3.1.9
   H+ + NADH + (2E)-Dodecenoyl-[acp] → NAD + Dodecanoyl-ACP  (cytosol)
   Genes: k141_39341_2503_1790 or k141_70508_730_2

8. dodecanoyl-[acyl-carrier-protein]:malonyl-[acyl-carrier-protein] C-acyltransferase (decarboxylating), EC 2.3.1.179, 2.3.1.41
   H+ + Dodecanoyl-ACP + Malonyl-acyl-carrierprotein- → CO2 + 3-oxotetradecanoyl-acp + ACP  (cytosol)
   Genes: k141_2676_1629_709 or k141_70508_1980_1039

9. (3R)-3-Hydroxytetradecanoyl-[acyl-carrier-protein]:NADP+ oxidoreductase, EC 1.1.1.100
   NADP + HMA ⇌ H+ + NADPH + 3-oxotetradecanoyl-acp  (cytosol)
   Genes: k141_39341_891_160

10. Octanoyl-[acyl-carrier protein]:malonyl-CoA C-acyltransferase(decarboxylating, oxoacyl- and enoyl-reducing), EC 1.3.1.9
   H+ + NADH + (2E)-Octenoyl-[acp] → NAD + Octanoyl-ACP  (cytosol)
   Genes: k141_39341_2503_1790 or k141_70508_730_2

11. Octanoyl-[acyl-carrier protein]:malonyl-[acyl-carrier-protein] C-acyltransferase (decarboxylating), EC 2.3.1.179, 2.3.1.41
   H+ + Octanoyl-ACP + Malonyl-acyl-carrierprotein- → CO2 + 3-oxodecanoyl-acp + ACP  (cytosol)
   Genes: k141_2676_1629_709 or k141_70508_1980_1039

12. (3R)-3-Hydroxydecanoyl-[acyl-carrier-protein]:NADP+ oxidoreductase, EC 1.1.1.100
   H+ + NADPH + 3-oxodecanoyl-acp → NADP + (R)-3-Hydroxydecanoyl-[acyl-carrier protein]  (cytosol)
   Genes: k141_39341_891_160

13. Hexanoyl-[acyl-carrier protein]:malonyl-CoA C-acyltransferase(decarboxylating, oxoacyl- and enoyl-reducing), EC 1.3.1.9
   H+ + NADH + (2E)-Hexenoyl-[acp] → NAD + Hexanoyl-ACP  (cytosol)
   Genes: k141_39341_2503_1790 or k141_70508_730_2

14. hexanoyl-[acyl-carrier protein]:malonyl-[acyl-carrier-protein] C-acyltransferase (decarboxylating), EC 2.3.1.179, 2.3.1.41
   H+ + Hexanoyl-ACP + Malonyl-acyl-carrierprotein- → CO2 + 3-oxooctanoyl-acp + ACP  (cytosol)
   Genes: k141_2676_1629_709 or k141_70508_1980_1039

15. (3R)-3-Hydroxyoctanoyl-[acyl-carrier-protein]:NADP+ oxidoreductase, EC 1.1.1.100
   NADP + (R)-3-Hydroxyoctanoyl-[acyl-carrier protein] ⇌ H+ + NADPH + 3-oxooctanoyl-acp  (cytosol)
   Genes: k141_39341_891_160

16. Decanoyl-[acyl-carrier protein]:malonyl-CoA C-acyltransferase(decarboxylating, oxoacyl- and enoyl-reducing), EC 1.3.1.9
   H+ + NADH + (2E)-Decenoyl-[acp] → NAD + Decanoyl-ACP  (cytosol)
   Genes: k141_39341_2503_1790 or k141_70508_730_2

17. Decanoyl-[acyl-carrier protein]:malonyl-[acyl-carrier-protein] C-acyltransferase (decarboxylating), EC 2.3.1.179, 2.3.1.41
   H+ + Decanoyl-ACP + Malonyl-acyl-carrierprotein- → CO2 + 3-oxododecanoyl-acp + ACP  (cytosol)
   Genes: k141_2676_1629_709 or k141_70508_1980_1039

18. (3R)-3-Hydroxydodecanoyl-[acyl-carrier-protein]:NADP+ oxidoreductase, EC 1.1.1.100
   NADP + D-3-Hydroxydodecanoyl-[acp] ⇌ H+ + NADPH + 3-oxododecanoyl-acp  (cytosol)
   Genes: k141_39341_891_160

19. Hexadecanoyl-[acyl-carrier protein]:malonyl-CoA C-acyltransferase(decarboxylating, oxoacyl- and enoyl-reducing), EC 1.3.1.9
   H+ + NADH + (2E)-Hexadecenoyl-[acp] → NAD + hexadecanoyl-acp  (cytosol)
   Genes: k141_39341_2503_1790 or k141_70508_730_2

20. (3R)-3-Hydroxybutanoyl-[acyl-carrier protein]:NADP+ oxidoreductase, EC 1.1.1.100
   NADP + (R)-3-Hydroxybutanoyl-[acyl-carrier protein] ⇌ H+ + NADPH + Acetoacetyl-ACP  (cytosol)
   Genes: k141_39341_891_160

21. acyl-[acyl-carrier-protein]:NAD+ oxidoreductase, EC 1.3.1.9
   H+ + NADH + trans-2,3-Dehydroacyl-[acyl-carrier protein] → NAD + Acyl-[acyl-carrier protein]  (cytosol)
   Genes: k141_39341_2503_1790 or k141_70508_730_2

22. rxn07579, EC 1.3.1.9
   H+ + NADH + (2E)-Octadecenoyl-[acp] → NAD + Stearoyl-[acyl-carrier protein]  (cytosol)
   Genes: k141_39341_2503_1790 or k141_70508_730_2

23. 3-oxoacyl-[acyl-carrier-protein] synthase (n-C12:1), EC 2.3.1.179, 2.3.1.41
   H+ + Malonyl-acyl-carrierprotein- + cis-dec-3-enoyl-[acyl-carrier protein] → CO2 + ACP + 3-oxo-cis-dodec-5-enoyl-[acyl-carrier protein]  (cytosol)
   Genes: k141_2676_1629_709

24. 3-oxoacyl-[acyl-carrier-protein] reductase (n-C12:1), EC 1.1.1.100
   H+ + NADPH + 3-oxo-cis-dodec-5-enoyl-[acyl-carrier protein] ⇌ NADP + (R)-3-hydroxy-cis-dodec-5-enoyl-[acyl-carrier protein]  (cytosol)
   Genes: k141_39341_891_160

25. enoyl-[acyl-carrier-protein] reductase (NADH) (n-C12:1), EC 1.3.1.9
   H+ + NADH + trans-3-cis-5-dodecenoyl-[acyl-carrier protein] ⇌ NAD + cis-dodec-5-enoyl-[acyl-carrier protein]  (cytosol)
   Genes: k141_39341_2503_1790 or k141_70508_730_2

26. 3-oxoacyl-[acyl-carrier-protein] synthase (n-C14:1), EC 2.3.1.179, 2.3.1.41
   H+ + Malonyl-acyl-carrierprotein- + cis-dodec-5-enoyl-[acyl-carrier protein] → CO2 + ACP + 3-oxo-cis-myristol-7-eoyl-[acyl-carrier protein]  (cytosol)
   Genes: k141_2676_1629_709

27. 3-oxoacyl-[acyl-carrier-protein] reductase (n-C14:1), EC 1.1.1.100
   H+ + NADPH + 3-oxo-cis-myristol-7-eoyl-[acyl-carrier protein] ⇌ NADP + (R)-3-hydroxy-cis-myristol-7-eoyl-[acyl-carrier protein]  (cytosol)
   Genes: k141_39341_891_160

28. enoyl-[acyl-carrier-protein] reductase (NADH) (n-C14:1), EC 1.3.1.9
   H+ + NADH + trans-3-cis-7-myristoleoyl-[acyl-carrier protein] ⇌ NAD + Tetradecenoyl-ACP  (cytosol)
   Genes: k141_39341_2503_1790 or k141_70508_730_2

29. 3-oxoacyl-[acyl-carrier-protein] synthase (n-C16:1), EC 2.3.1.179, 2.3.1.41
   H+ + Malonyl-acyl-carrierprotein- + Tetradecenoyl-ACP → CO2 + ACP + 3-oxo-cis-palm-9-eoyl-[acyl-carrier protein]  (cytosol)
   Genes: k141_2676_1629_709

30. 3-oxoacyl-[acyl-carrier-protein] reductase (n-C16:1), EC 1.1.1.100
   H+ + NADPH + 3-oxo-cis-palm-9-eoyl-[acyl-carrier protein] ⇌ NADP + (R)-3-hydroxy-cis-palm-9-eoyl-[acyl-carrier protein]  (cytosol)
   Genes: k141_39341_891_160

31. trans hexadecenoyl-[acp] reductase, EC 1.3.1.9
   H+ + NADH + (2E)-Hexadecenoyl-[acp] → NAD + Palmitoyl-ACP  (cytosol)
   Genes: k141_39341_2503_1790 or k141_70508_730_2

32. 3-oxoacyl-[acyl-carrier-protein] synthase (n-C18:0), EC 2.3.1.179, 2.3.1.41
   H+ + Malonyl-acyl-carrierprotein- + Palmitoyl-ACP → CO2 + ACP + 3-Oxooctadecanoyl-[acyl-carrier protein]  (cytosol)
   Genes: k141_2676_1629_709

33. 3-oxoacyl-[acyl-carrier-protein] reductase (n-C18:0), EC 1.1.1.100
   H+ + NADPH + 3-Oxooctadecanoyl-[acyl-carrier protein] ⇌ NADP + R-3-Hydroxyoctadecanoyl-acyl-carrierprotein-  (cytosol)
   Genes: k141_39341_891_160

34. enoyl-[acyl-carrier-protein] reductase (NADH) (n-C16:1), EC 1.3.1.9
   H+ + NADH + trans-3-cis-9-palmitoleoyl-[acyl-carrier protein] ⇌ NAD + Hexadecenoyl-ACP  (cytosol)
   Genes: k141_39341_2503_1790 or k141_70508_730_2

35. 3-oxoacyl-[acyl-carrier-protein] synthase (n-C18:1), EC 2.3.1.179, 2.3.1.41
   H+ + Malonyl-acyl-carrierprotein- + Hexadecenoyl-ACP → CO2 + ACP + 3-oxo-cis-vacc-11-enoyl-[acyl-carrier protein]  (cytosol)
   Genes: k141_2676_1629_709

36. 3-oxoacyl-[acyl-carrier-protein] reductase (n-C18:1), EC 1.1.1.100
   H+ + NADPH + 3-oxo-cis-vacc-11-enoyl-[acyl-carrier protein] ⇌ NADP + (R)-3-hydroxy-cis-vacc-11-enoyl-[acyl-carrier protein]  (cytosol)
   Genes: k141_39341_891_160

37. enoyl-[acyl-carrier-protein] reductase (NADH) (n-C18:1), EC 1.3.1.9
   H+ + NADH + trans-3-cis-11-vacceoyl-[acyl-carrier protein] ⇌ NAD + Octadecenoyl-ACP  (cytosol)
   Genes: k141_39341_2503_1790 or k141_70508_730_2

38. b-ketoacyl synthetase (Iso-C14:0), EC 2.3.1.179, 2.3.1.41
   12 H+ + 8 NADPH + 4 Malonyl-acyl-carrierprotein- + Iso-C6:0 ACP → 4 CO2 + 4 H2O + 8 NADP + 4 ACP + Iso-C14:0 ACP  (cytosol)
   Genes: k141_2676_1629_709

39. b-ketoacyl synthetase (Iso-C15:0), EC 2.3.1.179, 2.3.1.41
   12 H+ + 8 NADPH + 4 Malonyl-acyl-carrierprotein- + Iso-C7:0 ACP → 4 CO2 + 4 H2O + 8 NADP + 4 ACP + iso-C15:0 ACP  (cytosol)
   Genes: k141_2676_1629_709

40. b-ketoacyl synthetase (C15:0), EC 2.3.1.179, 2.3.1.41
   15 H+ + 10 NADPH + 5 Malonyl-acyl-carrierprotein- + Fatty Acid (n-C5:0 ACP) → 5 CO2 + 5 H2O + 10 NADP + 5 ACP + pentadecanoyl-ACP (n-C15:0ACP)  (cytosol)
   Genes: k141_2676_1629_709

41. b-ketoacyl synthetase (Iso-C16:0), EC 2.3.1.179, 2.3.1.41
   15 H+ + 10 NADPH + 5 Malonyl-acyl-carrierprotein- + Iso-C6:0 ACP → 5 CO2 + 5 H2O + 10 NADP + 5 ACP + Iso-C16:0 ACP  (cytosol)
   Genes: k141_2676_1629_709

42. b-ketoacyl synthetase (C17:0), EC 2.3.1.179, 2.3.1.41
   18 H+ + 12 NADPH + 6 Malonyl-acyl-carrierprotein- + Fatty Acid (n-C5:0 ACP) → 6 CO2 + 6 H2O + 12 NADP + 6 ACP + heptadecanoyl-ACP (n-C17:0ACP)  (cytosol)
   Genes: k141_2676_1629_709

43. MALONYL-ACPDECARBOX-RXN, EC 2.3.1.179, 2.3.1.41
   H+ + Malonyl-acyl-carrierprotein- → CO2 + Acetyl-ACP  (cytosol)
   Genes: k141_2676_1629_709

44. Acyl-[acyl-carrier-protein]:malonyl-[acyl-carrier-protein] C-acyltransferase (decarboxylating), EC 2.3.1.179, 2.3.1.41
   H+ + Malonyl-acyl-carrierprotein- + Acetyl-ACP → CO2 + Acetoacetyl-ACP + ACP  (cytosol)
   Genes: k141_2676_1629_709 or k141_70508_1980_1039

Genes: k141_39341_2503_1790, k141_70508_730_2, k141_39341_891_160, k141_2676_1629_709, k141_70508_1980_1039